Glycosylphosphatidylinositol (gpi)-anchor biosynthesis in Saccharomyces cerevisiae S288C
Subsystem of Model Exported from COBRA Toolbox (hongzhonglu/yeast_GEM_multi_omics_analysis), a genome-scale metabolic model of Saccharomyces cerevisiae S288C. It holds 3 reactions and 4 genes.

reaction | equation | compartment | EC | gene rule | PMID
r_0518: GPI-anchor assembly, step 2 | 6-(N-acetyl-alpha-D-glucosaminyl)-1-phosphatidyl-1D-myo-inositol + H2O <-> 6-(alpha-D-glucosaminyl)-1-phosphatidyl-1D-myo-inositol + acetate + H+ | cytoplasm | - | GPI12 [YMR281W] | -
r_0522: GPI-anchor assembly, step 8 | 6-O-{alpha-D-mannosyl-(1->6)-2-O-[(2-aminoethyl)phosphoryl]-alpha-D-mannosyl-(1->4)-alpha-D-glucosaminyl}-O-acyl-1-phosphatidyl-1D-myo-inositol + dolichyl D-mannosyl phosphate <-> 6-O-{alpha-D-mannosyl-(1->2)-alpha-D-mannosyl-(1->6)-2-O-[(2-aminoethyl)phosphoryl]-alpha-D-mannosyl-(1->4)-alpha-D-glucosaminyl}-O-acyl-1-phosphatidyl-1D-myo-inositol | cytoplasm | - | GPI10 [YGL142C] | -
r_0523: GPI-anchor assembly, step 9 | 6-O-{alpha-D-mannosyl-(1->2)-alpha-D-mannosyl-(1->6)-2-O-[(2-aminoethyl)phosphoryl]-alpha-D-mannosyl-(1->4)-alpha-D-glucosaminyl}-O-acyl-1-phosphatidyl-1D-myo-inositol + phosphatidylethanolamine backbone <-> 6-[6-(2-aminoethylphosphoryl)-alpha-mannosyl-(1->6)-2-(2-aminoethylphosphoryl)-alpha-mannosyl-(1->6)-alpha-2-(2-aminoethylphosphoryl)mannosyl-(1->4)-alpha-glucosaminyl]-O-acyl-1-phosphatidyl-1D-myo-inositol + diglyceride backbone | cytoplasm | - | GPI11 [YDR302W] or GPI13 [YLL031C] | -